Carnitine shuttle (cytosolic) in Homo sapiens
Subsystem of blankName (saracardoso/Metabolic_Models), a genome-scale metabolic model of Homo sapiens. It holds 56 reactions and 3 genes.

reaction | equation | compartment | EC | gene rule | PMID
MAR02591 | CoA + O-acetylcarnitine => acetyl-CoA + L-carnitine | cytosol | 2.3.1.21 | CPT1A or CPT1C or CPT1B | 14598172, 2351134, 6361812, 8132483 Closed in the default model.
MAR00159 | butyryl-CoA + L-carnitine <=> CoA + O-butanoylcarnitine | cytosol | 2.3.1.21 | CPT1A or CPT1C or CPT1B | 12133002, 4475632, 5810070
MAR02599 | CoA + malonyl-carnitin <=> L-carnitine + malonyl-CoA | cytosol | 2.3.1.21 | CPT1A or CPT1C or CPT1B | 1735445, 1988962, 2355017, 6361812, 7892212
MAR02605 | CoA + tridecanoylcarnitine <=> L-carnitine + tridecanoyl-CoA | cytosol | 2.3.1.21 | CPT1A or CPT1C or CPT1B | -
MAR02611 | (9E)-tetradecenoyl-CoA + L-carnitine <=> CoA + tetradecenoylcarnitine(5) | cytosol | 2.3.1.21 | CPT1A or CPT1C or CPT1B | -
MAR02614 | (7Z)-tetradecenoyl-CoA + L-carnitine <=> CoA + tetradecenoylcarnitine(7) | cytosol | 2.3.1.21 | CPT1A or CPT1C or CPT1B | -
MAR02620 | 5-tetradecenoyl-CoA + L-carnitine <=> CoA + tetradecenoylcarnitine(9) | cytosol | 2.3.1.21 | CPT1A or CPT1C or CPT1B | -
MAR02623 | CoA + pentadecanoylcarnitine <=> L-carnitine + pentadecanoyl-CoA | cytosol | 2.3.1.21 | CPT1A or CPT1C or CPT1B | -
MAR02633 | 7-hexadecenoyl-CoA + L-carnitine <=> CoA + hexadecenoylcarnitine(9) | cytosol | 2.3.1.21 | CPT1A or CPT1C or CPT1B | -
MAR02636 | CoA + palmitoleoyl-carnitine <=> L-carnitine + palmitoleoyl-CoA | cytosol | 2.3.1.21 | CPT1A or CPT1C or CPT1B | 1735445, 1988962, 2355017, 6361812, 7892212
MAR02642 | CoA + heptadecanoylcarnitine <=> heptadecanoyl-CoA + L-carnitine | cytosol | 2.3.1.21 | CPT1A or CPT1C or CPT1B | -
MAR02648 | (10Z)-heptadecenoyl-CoA + L-carnitine <=> CoA + heptadecenoylcarnitine(7) | cytosol | 2.3.1.21 | CPT1A or CPT1C or CPT1B | -
MAR02651 | 9-heptadecenoyl-CoA + L-carnitine <=> CoA + heptadecenoylcarnitine(8) | cytosol | 2.3.1.21 | CPT1A or CPT1C or CPT1B | -
MAR02657 | (13Z)-octadecenoyl-CoA + L-carnitine <=> CoA + octadecenoylcarnitine(5) | cytosol | 2.3.1.21 | CPT1A or CPT1C or CPT1B | -
MAR02660 | CoA + octadecenoylcarnitine(7) <=> cis-vaccenoyl-CoA + L-carnitine | cytosol | 2.3.1.21 | CPT1A or CPT1C or CPT1B | -
MAR02663 | CoA + L-oleoylcarnitine <=> L-carnitine + oleoyl-CoA | cytosol | 2.3.1.21 | CPT1A or CPT1C or CPT1B | 1735445, 1988962, 2355017, 6361812, 7892212
MAR02666 | (9E)-octadecenoyl-CoA + L-carnitine <=> (9E)-octadecenoylcarnitine + CoA | cytosol | 2.3.1.21 | CPT1A or CPT1C or CPT1B | -
MAR02669 | (7Z)-octadecenoyl-CoA + L-carnitine <=> CoA + octadecenoylcarnitine(11) | cytosol | 2.3.1.21 | CPT1A or CPT1C or CPT1B | -
MAR02672 | (6Z,9Z)-octadecadienoyl-CoA + L-carnitine <=> (6Z,9Z)-octadecadienoylcarnitine + CoA | cytosol | 2.3.1.21 | CPT1A or CPT1C or CPT1B | -
MAR02675 | CoA + nonadecanoylcarnitine <=> L-carnitine + nonadecanoyl-CoA | cytosol | 2.3.1.21 | CPT1A or CPT1C or CPT1B | -
MAR02678 | CoA + eicosanoylcarnitine <=> eicosanoyl-CoA + L-carnitine | cytosol | 2.3.1.21 | CPT1A or CPT1C or CPT1B | -
MAR02681 | (13Z)-eicosenoyl-CoA + L-carnitine <=> CoA + eicosenoylcarnitine(7) | cytosol | 2.3.1.21 | CPT1A or CPT1C or CPT1B | -
MAR02684 | (11Z)-eicosenoyl-CoA + L-carnitine <=> CoA + eicosenoylcarnitine(9) | cytosol | 2.3.1.21 | CPT1A or CPT1C or CPT1B | -
MAR02687 | 9-eicosenoyl-CoA + L-carnitine <=> CoA + eicosenoylcarnitine(11) | cytosol | 2.3.1.21 | CPT1A or CPT1C or CPT1B | -
MAR02690 | (8Z,11Z)-eicosadienoyl-CoA + L-carnitine <=> (8Z,11Z)-eicosadienoylcarnitine + CoA | cytosol | 2.3.1.21 | CPT1A or CPT1C or CPT1B | -
MAR02693 | (5Z,8Z,11Z)-eicosatrienoyl-CoA + L-carnitine <=> (5Z,8Z,11Z)-eicosatrienoylcarnitine + CoA | cytosol | 2.3.1.21 | CPT1A or CPT1C or CPT1B | -
MAR02699 | CoA + heneicosanoylcarnitine <=> heneicosanoyl-CoA + L-carnitine | cytosol | 2.3.1.21 | CPT1A or CPT1C or CPT1B | -
MAR02702 | CoA + docosanoylcarnitine <=> docosanoyl-CoA + L-carnitine | cytosol | 2.3.1.21 | CPT1A or CPT1C or CPT1B | -
MAR02705 | (13Z)-docosenoyl-CoA + L-carnitine <=> CoA + docosenoylcarnitine | cytosol | 2.3.1.21 | CPT1A or CPT1C or CPT1B | -
MAR02708 | (11Z)-docosenoyl-CoA + L-carnitine <=> CoA + docosenoylcarnitine(11) | cytosol | 2.3.1.21 | CPT1A or CPT1C or CPT1B | -
MAR02711 | CoA + octadecatrienoylcarnitine <=> L-carnitine + linolenoyl-CoA | cytosol | 2.3.1.21 | CPT1A or CPT1C or CPT1B | -
MAR02714 | (6Z,9Z,12Z,15Z)-octadecatetraenoyl-CoA + L-carnitine <=> (6Z,9Z,12Z,15Z)-octadecatetraenoylcarnitine + CoA | cytosol | 2.3.1.21 | CPT1A or CPT1C or CPT1B | -
MAR02717 | (8Z,11Z,14Z,17Z)-eicosatetraenoyl-CoA + L-carnitine <=> (8Z,11Z,14Z,17Z)-eicosatetraenoylcarnitine + CoA | cytosol | 2.3.1.21 | CPT1A or CPT1C or CPT1B | -
MAR02720 | (5Z,8Z,11Z,14Z,17Z)-eicosapentaenoyl-CoA + L-carnitine <=> (5Z,8Z,11Z,14Z,17Z)-eicosapentaenoylcarnitine + CoA | cytosol | 2.3.1.21 | CPT1A or CPT1C or CPT1B | -
MAR02726 | (7Z,10Z,13Z,16Z,19Z)-docosapentaenoyl-CoA + L-carnitine <=> (7Z,10Z,13Z,16Z,19Z)-docosapentaenoylcarnitine + CoA | cytosol | 2.3.1.21 | CPT1A or CPT1C or CPT1B | -
MAR02730 | (4Z,7Z,10Z,13Z,16Z,19Z)-docosahexaenoyl-CoA + L-carnitine <=> CoA + docosahexaenoylcarnitine | cytosol | 2.3.1.21 | CPT1A or CPT1C or CPT1B | -
MAR02733 | (11Z,14Z,17Z)-eicosatrienoyl-CoA + L-carnitine <=> (11Z,14Z,17Z)-eicosatrienoylcarnitine + CoA | cytosol | 2.3.1.21 | CPT1A or CPT1C or CPT1B | -
MAR02736 | 13,16,19-docosatrienoyl-CoA + L-carnitine <=> 13,16,19-docosatrienoylcarnitine + CoA | cytosol | 2.3.1.21 | CPT1A or CPT1C or CPT1B | -
MAR02739 | 10,13,16,19-docosatetraenoyl-CoA + L-carnitine <=> 10,13,16,19-docosatetraenoylcarnitine + CoA | cytosol | 2.3.1.21 | CPT1A or CPT1C or CPT1B | -
MAR02742 | CoA + linoleic-carnitine <=> L-carnitine + linoleoyl-CoA | cytosol | 2.3.1.21 | CPT1A or CPT1C or CPT1B | 1735445, 1988962, 2355017, 6361812, 7892212
MAR02746 | CoA + gamma-linolenoylcarnitine <=> gamma-linolenoyl-CoA + L-carnitine | cytosol | 2.3.1.21 | CPT1A or CPT1C or CPT1B | -
MAR02752 | CoA + eicosatrienoylcarnitine <=> dihomo-gamma-linolenoyl-CoA + L-carnitine | cytosol | 2.3.1.21 | CPT1A or CPT1C or CPT1B | -
MAR02755 | arachidonyl-carnitine + CoA <=> arachidonyl-CoA + L-carnitine | cytosol | 2.3.1.21 | CPT1A or CPT1C or CPT1B | 1735445, 1988962, 2355017, 6361812, 7892212
MAR02759 | (7Z,10Z,13Z,16Z)-docosatetraenoyl-CoA + L-carnitine <=> CoA + ocosatetraenoylcarnitine | cytosol | 2.3.1.21 | CPT1A or CPT1C or CPT1B | -
MAR02762 | (4Z,7Z,10Z,13Z,16Z)-docosapentaenoyl-CoA + L-carnitine <=> (4Z,7Z,10Z,13Z,16Z)-docosapentaenoylcarnitine + CoA | cytosol | 2.3.1.21 | CPT1A or CPT1C or CPT1B | -
MAR02768 | (11Z,14Z)-eicosadienoyl-CoA + L-carnitine <=> CoA + eicosadienoylcarnitine | cytosol | 2.3.1.21 | CPT1A or CPT1C or CPT1B | -
MAR02771 | (13Z,16Z)-docosadienoyl-CoA + L-carnitine <=> (13Z,16Z)-docosadienoylcarnitine + CoA + H+ | cytosol | 2.3.1.21 | CPT1A or CPT1C or CPT1B | -
MAR02774 | 10,13,16-docosatrienoyl-CoA + L-carnitine <=> 10,13,16-docosatrienoylcarnitine + CoA | cytosol | 2.3.1.21 | CPT1A or CPT1C or CPT1B | -
MAR02877 | 12,15,18,21-tetracosatetraenoyl-CoA + L-carnitine <=> 12,15,18,21-tetracosatetraenoylcarnitine + CoA | cytosol | 2.3.1.21 | CPT1A or CPT1C or CPT1B | -
MAR03521 | 4(R),8-dimethyl-nonanoyl-CoA + L-carnitine <=> 4,8-dimethylnonanoylcarnitine + CoA | cytosol | - | - | -
MAR02594 | CoA + O-propanoylcarnitine => L-carnitine + propanoyl-CoA | cytosol | 2.3.1.21 | CPT1A or CPT1C or CPT1B | 12133002, 4475632, 5810070 Closed in the default model.
MAR02602 | CoA + dodecanoylcarnitine => lauroyl-CoA + L-carnitine | cytosol | 2.3.1.21 | CPT1A or CPT1C or CPT1B | - Closed in the default model.
MAR02608 | CoA + tetradecanoylcarnitine => L-carnitine + myristoyl-CoA | cytosol | 2.3.1.21 | CPT1A or CPT1C or CPT1B | - Closed in the default model.
MAR02626 | CoA + L-palmitoylcarnitine => L-carnitine + palmitoyl-CoA | cytosol | 2.3.1.21 | CPT1A or CPT1C or CPT1B | 1735445, 1988962, 2355017, 6361812, 7892212, 14517221, 9691089, 11790793, 14711372, 11356169, 9344464 Closed in the default model.
MAR02654 | CoA + stearoylcarnitine => L-carnitine + stearoyl-CoA | cytosol | 2.3.1.21 | CPT1A or CPT1C or CPT1B | - Closed in the default model.
MAR03032 | CoA + L-octanoylcarnitine => L-carnitine + octanoyl-CoA | cytosol | 2.3.1.21 | CPT1A or CPT1C or CPT1B | 1735445, 1988962, 2355017, 6361812, 7892212 Closed in the default model.